Beta-alanine metabolism in Cutibacterium acnes HL002PA2
Subsystem of AGORA2 Cutibacterium acnes HL002PA2, a genome-scale metabolic model of Cutibacterium acnes HL002PA2, version 2.01. It holds 6 reactions and 8 genes.

- 4-Aminobutanal + H2O + NAD+ => 4-Aminobutanoate + 2 H+ + NADH in the cytosol. Aminobutyraldehyde Dehydrogenase (EC 1.2.1.-, 1.2.1.19, 1.2.1.3), encoded by WP_002516030.1 or (WP_011183651.1 or HMPREF9614_RS06850).
- 4-Aminobutanal + H2O + NADP+ <=> 4-Aminobutanoate + 2 H+ + NADPH in the cytosol. 4-Aminobutyraldehyde:nad[c]+ oxidoreductase (EC 1.2.1.3), encoded by WP_002516030.1.
- beta-Alanyl-CoA <=> H+ + Ammonium + acryloyl-CoA(4-) in the cytosol. beta-Alanyl-CoA cmmonia-lyase, encoded by HMPREF9614_RS03705 or WP_002519413.1.
- beta-Aminopropion aldehyde + H2O + NAD+ => beta-alanine + 2 H+ + NADH in the cytosol. Beta-Aminopropion Aldehyde:NAD+ Oxidoreductase, encoded by WP_002516030.1.
- beta-Alanopine + H2O + NAD+ <=> beta-alanine + H+ + NADH + Pyruvate in the cytosol. N-(D-1-carboxyethyl)-beta-alanine:NAD+ oxidoreductase(beta-alanine-forming), encoded by HMPREF9614_RS05215.
- H2O + N-Acetyl-beta-alanine <=> Acetate + beta-alanine in the cytosol. N-Acetyl-beta-alanine amidohydrolase, encoded by WP_002516723.1 or HMPREF9614_RS06085.